One subsystem of Path2Models BMID000000141497, a genome-scale metabolic model of Acidithiobacillus ferrooxidans (strain ATCC 23270 / DSM 14882 / NCIB 8455): 17 reactions and 30 genes.
The model assigns no subsystems; reactions are grouped by the KEGG pathway of their KEGG reaction, so a group may be only a fragment of its pathway. Arrows are two-way because the pipeline did not curate directions.

- H(+) + sucrose + UDP ⇌ beta-D-fructofuranose + UDP-D-glucose(2-) in the intracellular. UDP-glucose:D-fructose 2-alpha-D-glucosyltransferase (EC 2.4.1.13), encoded by AFE_RS07260 [AFE_1552]. KEGG R00806, R06036.
- H(+) + ADP + beta-D-fructofuranose 6-phosphate(2-) ⇌ beta-D-fructofuranose + ATP in the intracellular. ATP:D-fructose 6-phosphotransferase (EC 2.7.1.1, 2.7.1.4), encoded by AFE_RS07250 [AFE_1550]. KEGG R00760, R00867.
- H(+) + diphosphate(3-) + UDP-D-glucose(2-) ⇌ H(+) + UTP (3-) + alpha-D-glucose 1-phosphate(2-) in the intracellular. UTP:alpha-D-glucose-1-phosphate uridylyltransferase (EC 2.7.7.9), encoded by galU [AFE_0445] or MetaCyc_GH3S_445_MONOMER. KEGG R00289.
- alpha-D-glucose 6-phosphate(2-) ⇌ alpha-D-glucose 1-phosphate(2-) in the intracellular. alpha-D-Glucose 1-phosphate 1,6-phosphomutase (EC 5.4.2.10, 5.4.2.2, 5.4.2.5, 5.4.2.6, 5.4.2.8), encoded by AFE_RS10685 [AFE_2324] or MetaCyc_GH3S_2319_MONOMER. KEGG R00959.
- H(+) + ATP + alpha-D-glucose 1-phosphate(2-) ⇌ diphosphate(3-) + ADP-D-glucose in the intracellular. ATP:alpha-D-glucose-1-phosphate adenylyltransferase (EC 2.7.7.27), encoded by glgC [AFE_2838] or MetaCyc_GH3S_2833_MONOMER. KEGG R00948.
- linear maltodextrin + ADP ⇌ ADP-D-glucose + linear maltodextrin in the intracellular. ADP-glucose:1,4-alpha-D-glucan 4-alpha-D-glucosyltransferase (EC 2.4.1.21), encoded by glgA [AFE_2678]. KEGG R02421, R06049.
- linear maltodextrin ⇌ starch in the intracellular. 1,4-alpha-D-Glucan:1,4-alpha-D-glucan 6-alpha-D-(1,4-alpha-D-glucano)-transferase (EC 2.4.1.18), encoded by glgB [AFE_2836]. KEGG R02110, R06186.
- starch + H2O ⇌ starch + alpha-D-glucose in the intracellular. 1,4-alpha-D-Glucan glucohydrolase (EC 3.2.1.10, 3.2.1.3), encoded by AFE_RS10260 [AFE_2224] or AFE_RS11375 [AFE_2482]. KEGG R01790, R01791.
- linear maltodextrin + alpha-D-glucose 1-phosphate(2-) ⇌ starch + phosphate in the intracellular. 1,4-alpha-D-Glucan:orthophosphate alpha-D-glucosyltransferase (EC 2.4.1.1), encoded by AFE_RS02480 [AFE_0527] or glgP [AFE_1799]. KEGG R02111, R06185.
- alpha,alpha-trehalose ⇌ starch in the intracellular. R09995, encoded by treY [AFE_2081] or treZ [AFE_2082]. KEGG R09995.
- H(+) + alpha-D-glucose 6-phosphate(2-) + ADP ⇌ ATP + alpha-D-glucose in the intracellular. ATP:alpha-D-glucose 6-phosphotransferase (EC 2.7.1.1, 2.7.1.2), encoded by AFE_RS13045 [AFE_2841]. KEGG R01786.
- H2O + alpha-D-glucose 6-phosphate(2-) ⇌ phosphate + alpha-D-glucose in the intracellular. alpha-D-Glucose 6-phosphate phosphohydrolase (EC 3.1.3.9), encoded by AFE_RS13045 [AFE_2841]. KEGG R01788.
- H(+) + alpha,alpha-trehalose + ADP ⇌ D-glucopyranose + ADP-D-glucose in the intracellular. ADP-glucose: D-glucose 1-alpha-D-glucosyltransferase (EC 2.4.1.245), encoded by AFE_RS09615 [AFE_2083]. KEGG R08946.
- H2O + UDP-D-glucose(2-) + 2 NAD(+) ⇌ 3 H(+) + 2 NADH(2-) + UDP-alpha-D-glucuronate(3-) in the intracellular. UDP-glucose:NAD+ 6-oxidoreductase (EC 1.1.1.22), encoded by AFE_RS02905 [AFE_0618] or AFE_RS06305 [AFE_1343] or AFE_RS06595 [AFE_1405] or MetaCyc_GH3S_618_MONOMER or MetaCyc_GH3S_1341_MONOMER or MetaCyc_GH3S_1403_MONOMER. KEGG R00286.
- UDP-alpha-D-galacturonate ⇌ UDP-alpha-D-glucuronate(3-) in the intracellular. UDP-glucuronate 4-epimerase (EC 5.1.3.6), encoded by AFE_RS02860 [AFE_0609] or AFE_RS09105 [AFE_1966]. KEGG R01385.
- H(+) + sucrose 6(F)-phosphate(2-) + UDP ⇌ UDP-D-glucose(2-) + beta-D-fructofuranose 6-phosphate(2-) in the intracellular. UDP-glucose:D-fructose-6-phosphate 2-alpha-D-glucosyltransferase (EC 2.4.1.14), encoded by AFE_RS07255 [AFE_1551] or MetaCyc_GH3S_1547_MONOMER. KEGG R00766, R06073.
- beta-D-fructofuranose 6-phosphate(2-) ⇌ alpha-D-glucose 6-phosphate(2-) in the intracellular. alpha-D-Glucose 6-phosphate ketol-isomerase (EC 5.3.1.9), encoded by pgi [AFE_2924] or MetaCyc_GH3S_2919_MONOMER. KEGG R02740.

Subsystem: Starch and sucrose metabolism